1122125.13 (emmamglass/ProbioticsAndWomensHealth): Phenylalanine metabolism
Organism: Inquilinus limosus DSM 16000
28 reactions and 69 genes.
The model file names no subsystems; reactions are grouped by the subsystem or pathway that their identifiers have in BiGG, VMH, KEGG or MetaCyc, so a group may be only a fragment of its pathway.
Gene identifiers with a prefix, such as ccx:COCOR_05339, appear to be sequence matches in KEGG and can belong to other species.

1. 2,3-Dehydroadipyl-Coa Hydratase (rxn37816_c), EC 4.2.1.17
   (3S)-3-Hydroxyadipyl-CoA <-> 5-Carboxy-2-pentenoyl-CoA + H2O  (cytosol)
   Genes: ccx:COCOR_05339 or stro:STRMOE7_32460 or dex:HWD60_13890 or shum:STHU_55550 or sle:sle_61240

2. 3-oxo-5,6-dehydrosuberyl-CoA thiolase (rxn38535_c), EC 2.3.1.16
   (5Z)-7-carboxy-3-oxohept-5-enoyl-CoA + CoA <-> Acetyl-CoA + 5-Carboxy-2-pentenoyl-CoA  (cytosol)
   Genes: keb:GXN75_03350 or rgi:RGI145_00560

3. Acetaldehyde Dehydrogenase (Acetylating) (rxn32711_c), EC 1.2.1.10
   NAD + CoA + Acetaldehyde <-> NADH + Acetyl-CoA + H+  (cytosol)
   Genes: euz:DVS28_a4507

4. Succinyl-CoA:acetyl-CoA C-acyltransferase (rxn00598_c), EC 2.3.1.-, 2.3.1.16, 2.3.1.174
   Acetyl-CoA + Succinyl-CoA <-> 3-Oxoadipyl-CoA + CoA  (cytosol)
   Genes: rgi:RGI145_00960 or aua:M673_20505

5. 3-Hydroxyadipyl-Coa Dehydrogenase (rxn37809_c), EC 1.1.1.157, 1.1.1.35
   NAD + (3S)-3-Hydroxyadipyl-CoA <-> 3-Oxoadipyl-CoA + NADH + H+  (cytosol)
   Genes: nao:Y958_02400

6. trans-Cinnamate,NADH:oxygen oxidoreductase (2,3-hydroxylating) (rxn04598_c), EC 1.14.12.19
   (E)-Cinnamate + NADH + O2 + H+ -> cis-3-(3-Carboxyethenyl)-3,5-cyclohexadiene-1,2-diol + NAD  (cytosol)
   Genes: sxi:SXIM_10460 or mesw:A9K65_002450 or amih:CO731_01987

7. 3-phenylpropanoate,NADH:oxygen oxidoreductase (2,3-hydroxylating) (rxn04597_c), EC 1.14.12.19
   Phenylpropanoate + NADH + O2 + H+ -> cis-3-(3-carboxyethyl)-3,5-cyclohexadiene-1,2-diol + NAD  (cytosol)
   Genes: sxi:SXIM_10460 or mesw:A9K65_002450 or amih:CO731_01987

8. 2-(1,2-Epoxy-1,2-Dihydrophenyl)Acetyl-Coa Isomerase (rxn16678_c), EC 5.3.3.18
   2-Oxepin-2(3H)-ylideneacetyl-CoA -> 2-(1,2-Epoxy-1,2-dihydrophenyl)acetyl-CoA  (cytosol)
   Genes: keb:GXN75_03350 or rgi:RGI145_00560

9. N-Benzoylglycine amidohydrolase (rxn01037_c), EC 3.5.1.32
   Hippurate + H2O <-> Glycine + Benzoate  (cytosol)
   Genes: dts:BI380_29605 or bhz:ACR54_04385 or aak:AA2016_6286 or bub:BW23_5377 or bcen:DM39_1617 or ppf:Pput_2611

10. Aminephen-Rxn.P (rxn19157_c), EC 1.4.3.21, 1.4.3.4, 1.4.3.6
   Phenethylamine + H2O + O2 -> alpha-Tolualdehyde + NH3 + H2O2  (cytosol)
   Genes: azz:DEW08_18770

11. Caffeoyl-CoA O-methyltransferase (rxn33688_c), EC 2.1.1.104
   Caffeoyl-CoA + S-Adenosyl-L-methionine <-> Feruloyl-CoA + S-Adenosyl-homocysteine + H+  (cytosol)
   Genes: nev:NTE_00008 or npu:Npun_R3683 or kit:CFP65_2063

12. 3-(3-Hydroxyphenyl)Propanoate,Nadh:Oxygen Oxidoreductase (2-Hydroxylating) (rxn04601_c), EC 1.14.13.127
   Dihydro-3-coumaric acid + NADH + O2 + H+ -> 2,3-Dihydroxyphenylpropanoate + H2O + NAD  (cytosol)
   Genes: noa:BKM31_20715 or nao:Y958_15695

13. (2E)-3-(3-Hydroxyphenyl)Prop-2-Enoate,Nadh:Oxygen Oxidoreductase (2-Hydroxylating) (rxn04602_c), EC 1.14.13.127
   3-Coumaric acid + NADH + O2 + H+ -> 2,3-dihydroxicinnamic acid + H2O + NAD  (cytosol)
   Genes: noa:BKM31_20715 or nao:Y958_15695

14. 2-oxepin-2(3H)-ylideneacetyl-CoA hydrolyase (rxn16677_c), EC 3.3.2.12, 3.7.1.16
   2-Oxepin-2(3H)-ylideneacetyl-CoA + H2O <-> (5Z)-3,8-dioxooct-5-enoyl-CoA  (cytosol)
   Genes: bvv:BHK69_29390

15. 3-Oxo-5,6-Dehydrosuberyl-Coa Semialdehyde:Nadp+ Oxidoreductase (rxn16661_c), EC 1.17.1.7, 1.2.1.91
   (5Z)-3,8-dioxooct-5-enoyl-CoA + H2O + NADP <-> (5Z)-7-carboxy-3-oxohept-5-enoyl-CoA + NADPH + 2 H+  (cytosol)
   Genes: bvv:BHK69_29390

16. 2-hydroxy-6-ketononotrienedioate hydrolase (rxn04604_c), EC 3.7.1.-, 3.7.1.14
   2-Hydroxy-6-ketononatrienedioate + H2O -> H+ + Fumarate + Oxopent-4-enoate  (cytosol)
   Genes: meta:Y590_18820

17. 2-oxopent-4-enoate hydratase (rxn01893_c), EC 4.2.1.80
   Oxopent-4-enoate + H2O <-> 4-Hydroxy-2-oxovalerate  (cytosol)
   Genes: bbt:BBta_5513 or bvr:BVIR_1068

18. 2-Hydroxy-6-Oxonona-2,4-Diene-1,9-Dioate Succinylhydrolase (rxn01895_c), EC 3.7.1.-, 3.7.1.14
   2-Hydroxy-6-oxonona-2,4-diene-1,9-dioate + H2O -> Succinate + H+ + Oxopent-4-enoate  (cytosol)
   Genes: meta:Y590_18820

19. 2-phenylacetamide amidohydrolase (rxn32389_c), EC 3.5.1.4
   2-Phenylacetamide + H2O + H+ <-> PACT + NH3  (cytosol)
   Genes: fbt:D770_25305 or mtun:MTUNDRAET4_2178 or vei:Veis_0353 or mrd:Mrad2831_0230 or lagg:B0E33_10030 or azc:AZC_2020 or mvq:MYVA_1393

20. Phenylacetate-Coa Ligase (rxn30045_c), EC 6.2.1.30
   ATP + CoA + PACT -> Phenylacetyl-CoA + PPi + AMP + 2 H+  (cytosol)
   Genes: dov:DSCO28_35770 or dba:Dbac_1405 or dalk:DSCA_28400 or azz:DEW08_02720 or bvv:BHK69_29405 or dwd:DSCW_47150

21. Phenylacetyl-Coa:Oxygen Oxidoreductase (1,2-Epoxidizing) (rxn16679_c), EC 1.14.13.149
   NADPH + O2 + H+ + Phenylacetyl-CoA -> 2-(1,2-Epoxy-1,2-dihydrophenyl)acetyl-CoA + H2O + NADP  (cytosol)
   Genes: por:APT59_12645 or brk:CWS35_17705 or rpc:RPC_0689 or bvv:BHK69_29410 or rpx:Rpdx1_1576 or tmr:Tmar_2133 or aol:S58_50890

22. R09840 (rxn16681_c), EC 3.1.2.-
   H2O + Phenylacetyl-CoA -> 2-phenylacetate + CoA + H+  (cytosol)
   Genes: deu:DBW_2245 or bvv:BHK69_29400

23. phenylacetyl-CoA:quinone oxidoreductase (rxn04999_c), EC 1.17.5.1
   H2O + 2 Chinone + Phenylacetyl-CoA <-> Phenylglyoxylyl-CoA + 2 Quinol  (cytosol)
   Genes: azd:CDA09_15515

24. phenylglyoxylyl-CoA hydrolase (rxn05047_c), EC 3.1.2.25
   H2O + Phenylglyoxylyl-CoA -> CoA + H+ + Benzoylformate  (cytosol)
   Genes: azd:CDA09_15515

25. Phenylalanine Transaminase (rxn38254_c), EC 2.6.1.1, 2.6.1.5, 2.6.1.57
   Phenylpyruvate + L-Glutamate <-> L-Phenylalanine + 2-Oxoglutarate  (cytosol)
   Genes: brx:BH708_08530 or abs:AZOBR_p1130163 or krs:EQG70_05665 or pstg:E8M01_23750 or azz:DEW08_16340 or cku:UL82_00420 or acj:ACAM_1406 or avi:Avi_2955 or svc:STVA_30000 or svc:STVA_03610

26. D-Phenylalanine:2-oxoglutarate aminotransferase (rxn01156_c), EC 2.6.1.21
   D-Phenylalanine + 2-Oxoglutarate <-> Phenylpyruvate + D-Glutamate  (cytosol)
   Genes: aoz:HUE56_25445 or rce:RC1_0133 or shum:STHU_25910

27. Phenylpyruvate Dioxygenase (rxn38314_c), EC 1.13.11.27
   O2 + Phenylpyruvate -> 2-Hydroxyphenylacetate + CO2  (cytosol)
   Genes: fer:FNB15_06825 or bof:FQV39_23895

28. L-Phenylalanine:Oxygen Oxidoreductase (Decarboxylating) (rxn32630_c), EC 1.11.1.21, 1.11.1.7, 1.13.12.9
   O2 + L-Phenylalanine -> H2O + CO2 + 2-Phenylacetamide  (cytosol)
   Genes: bbt:BBta_6389